One subsystem of AGORA2 Helicobacter pylori GAM80Ai, a genome-scale metabolic model of Helicobacter pylori GAM80Ai, version 2.01: 15 reactions and 17 genes.
Reactions are grouped by the subsystem they have in other AGORA2 strains.

1. O3-acetyl-L-serine:pyrazole 1-(2-amino-2-carboxyethyl)transferase
   O-Acetyl-L-serine + Pyrazole <-> Acetate + beta-Pyrazol-1-ylalanine + H+  (cytoplasm)
   Genes: WP_001963403.1

2. L-2-amino-3-oxobutanoate decarboxylation (spontaneous), EC 1.1.1.381
   L-2-amino-3-oxobutanoic acid + H+ -> ammonioacetone + CO2  (cytoplasm)
   Genes: HMPREF1426_RS09005

3. aspartate kinase, irreversible
   L-aspartate + ATP -> 4-Phospho-L-aspartate + ADP  (cytoplasm)
   Genes: 1159054.3.151.peg

4. aspartate-semialdehyde dehydrogenase, EC 1.2.1.11
   L-Aspartate 4-semialdehyde + NADP+ + phosphate <-> 4-Phospho-L-aspartate + H+ + NADPH  (cytoplasm)
   Genes: 1159054.3.188_2.peg

5. choline dehydrogenase, EC 1.1.1.-, 1.1.1.1
   Choline + NAD+ -> betaine aldehyde + H+ + NADH  (cytoplasm)
   Genes: HMPREF1426_RS09620 or HMPREF1426_RS07135 or WP_025448263.1

6. homoserine dehydrogenase (NADH), EC 1.1.1.3
   L-homoserine + NAD+ <-> L-Aspartate 4-semialdehyde + H+ + NADH  (cytoplasm)
   Genes: 1159054.3.37.peg

7. homoserine dehydrogenase (NADPH), EC 1.1.1.3
   L-homoserine + NADP+ <-> L-Aspartate 4-semialdehyde + H+ + NADPH  (cytoplasm)
   Genes: 1159054.3.37.peg

8. homoserine kinase, EC 2.7.1.39
   ATP + L-homoserine -> ADP + H+ + O-phosphonato-L-homoserine(2-)  (cytoplasm)
   Genes: 1159054.3.1558_6.peg

9. Threonine Synthase, EC 4.2.3.1
   H2O + O-phosphonato-L-homoserine(2-) -> phosphate + L-threonine  (cytoplasm)
   Genes: 1159054.3.1167.peg

10. O-carbamoyl-L-serine ammonia-lyase (decarboxylating; pyruvate-forming)
   H2O + H+ + O-Carbamoyl-L-serine <-> CO2 + 2 Ammonium + Pyruvate  (cytoplasm)
   Genes: WP_000146010.1

11. 3-Phospho-D-glycerateNAD+ 2-oxidoreductase, EC 1.1.1.95
   3-Phospho-D-glycerate + NAD+ <-> 3-phosphonatooxypyruvate(3-) + H+ + NADH  (cytoplasm)
   Genes: 1159054.3.1169.peg or 1159054.3.258.peg

12. Phosphoserine Transaminase, EC 2.6.1.52
   3-phosphonatooxypyruvate(3-) + L-glutamate -> 2-Oxoglutarate + O-Phospho-L-serine  (cytoplasm)
   Genes: 1159054.3.677_2.peg

13. Phosphoserine Phosphatase (L-Serine), EC 3.1.3.3
   H2O + O-Phospho-L-serine -> phosphate + L-serine  (cytoplasm)
   Genes: 1159054.3.504_4.peg

14. L-Serine hydro-lyase (adding homocysteine)
   Hydrogen sulfide + L-serine -> L-cysteine + H2O  (cytoplasm)
   Genes: HMPREF1426_RS04280

15. Glycine Hydroxymethyltransferase, Reversible, EC 2.1.2.1
   L-serine + 5,6,7,8-Tetrahydrofolate <-> Glycine + H2O + 5,10-Methylenetetrahydrofolate  (cytoplasm)
   Genes: 1159054.3.1341.peg

Genes: WP_001963403.1, HMPREF1426_RS09005, 1159054.3.188_2.peg, 1159054.3.151.peg, HMPREF1426_RS09620, HMPREF1426_RS07135, WP_025448263.1, HMPREF1426_RS04280, 1159054.3.1341.peg, 1159054.3.37.peg, 1159054.3.1558_6.peg, WP_000146010.1, 1159054.3.1169.peg, 1159054.3.258.peg, 1159054.3.677_2.peg, 1159054.3.504_4.peg, 1159054.3.1167.peg

Subsystem: Glycine, serine, alanine, and threonine metabolism